Thiamine metabolism in Ruminococcus bromii L2-63
Subsystem of Path2Models BMID000000142480, a genome-scale metabolic model of Ruminococcus bromii L2-63. It holds 10 reactions and 10 genes.
The model assigns no subsystems; reactions are grouped by the KEGG pathway of their KEGG reaction, so a group may be only a fragment of its pathway. Arrows are two-way because the pipeline did not curate directions.

1. ATP:thiamine-diphosphate phosphotransferase (MNXR55955_i), EC 2.7.4.15, 2.7.6.2
   Thiamin triphosphate + ADP <=> ATP + Thiamine diphosphate  (intracellular)
   Genes: RBR_14720

2. ATP:thiamine diphosphotransferase (MNXR59170_i), EC 2.7.6.2
   H(+) + AMP + Thiamine diphosphate <=> ATP + Thiamine  (intracellular)
   Genes: RBR_14720

3. Thiamin-triphosphate phosphohydrolase (MNXR55944_i), EC 3.6.1.28
   Thiamin triphosphate + H2O <=> H(+) + Thiamine diphosphate + phosphate  (intracellular)
   Genes: RBR_14720

4. L-cysteine:[ThiI] sulfurtransferase (MNXR48815_i), EC 2.8.1.7
   L-cysteine zwitterion + [Enzyme]-cysteine <=> L-alanine zwitterion + [Enzyme]-S-sulfanylcysteine  (intracellular)
   Genes: RBR_07860 or RBR_13280 or RBR_14140

5. R07461 (MNXR17315_i)
   [Enzyme]-S-sulfanylcysteine + C15813 <=> C15814  (intracellular)
   Genes: RBR_07870

6. ATP:4-methyl-5-(2-hydroxyethyl)-thiazole 2-phosphotransferase (MNXR2946_i), EC 2.7.1.50
   H(+) + ADP + 4-methyl-5-(2-phosphonatooxyethyl)thiazole(2-) <=> ATP + 5-(2-hydroxyethyl)-4-methylthiazole  (intracellular)
   Genes: RBR_02310

7. ATP:4-amino-2-methyl-5-phosphomethylpyrimidine phosphotransferase (MNXR55840_i), EC 2.7.4.7
   2-Methyl-4-amino-5-hydroxymethylpyrimidine diphosphate + ADP <=> ATP + 4-amino-2-methyl-5-phosphonatomethylpyrimidine(2-)  (intracellular)
   Genes: RBR_02340

8. ATP:4-amino-5-hydroxymethyl-2-methylpyrimidine 5-phosphotransferase (MNXR2985_i), EC 2.7.1.49
   H(+) + ADP + 4-amino-2-methyl-5-phosphonatomethylpyrimidine(2-) <=> ATP + 4-amino-5-hydroxymethyl-2-methylpyrimidine  (intracellular)
   Genes: RBR_02340

9. 2-methyl-4-amino-5-hydroxymethylpyrimidine-diphosphate:4-methyl-5-(2-phosphoethyl)-thiazole 2-methyl-4-aminopyridine-5-methenyltransferase (MNXR55960_i), EC 2.5.1.3
   H(+) + 2-Methyl-4-amino-5-hydroxymethylpyrimidine diphosphate + 4-methyl-5-(2-phosphonatooxyethyl)thiazole(2-) <=> diphosphate(3-) + thiamine(1+) monophosphate(2-)  (intracellular)
   Genes: RBR_02320

10. 1-Deoxy-D-xylulose-5-phosphate pyruvate-lyase (carboxylating) (MNXR1819_i), EC 2.2.1.7
   H(+) + pyruvate + D-glyceraldehyde 3-phosphate <=> CO(2) + 1-deoxy-D-xylulose 5-phosphate(2-)  (intracellular)
   Genes: RBR_17920 or RBR_18400